L-alanine biosynthesis I in an organism or community that the file does not name
Subsystem of GCA_036503815.1 (dienerlab/2026_strain_course), a genome-scale metabolic model of an organism or community that the file does not name. It holds 4 reactions and 4 genes.

reaction | equation | compartment | EC | gene rule | PMID
rxn00806_c0: L-Leucine:2-oxoglutarate aminotransferase | 2-Oxoglutarate + L-Leucine <=> L-Glutamate + 4MOP | cytosol | 2.6.1.6, 2.6.1.42 | AP027764_1_2898 or AP027764_1_4208 or AP027764_1_4494 | -
rxn00903_c0: L-Valine:2-oxoglutarate aminotransferase | 2-Oxoglutarate + L-Valine <=> L-Glutamate + 3-Methyl-2-oxobutanoate | cytosol | 2.6.1.6, 2.6.1.42 | AP027764_1_2898 or AP027764_1_4208 or AP027764_1_4494 | -
rxn01575_c0: L-Isoleucine:2-oxoglutarate aminotransferase | 2-Oxoglutarate + L-Isoleucine <=> L-Glutamate + 3MOP | cytosol | 2.6.1.6, 2.6.1.42 | AP027764_1_2898 or AP027764_1_4208 or AP027764_1_4494 | -
rxn00904_c0: L-Valine:pyruvate aminotransferase | Pyruvate + L-Valine <=> L-Alanine + 3-Methyl-2-oxobutanoate | cytosol | 2.6.1.66 | AP027764_1_153 | -

Genes: AP027764_1_2898, AP027764_1_4208, AP027764_1_4494, AP027764_1_153